. (ModelSEED/MicrobiomeNotebooks): biotin biosynthesis I
Organism: Bacteroides intestinalis DSM 17393
10 reactions and 11 genes.
The model file names no subsystems; reactions are grouped by the subsystem or pathway that their identifiers have in BiGG, VMH, KEGG or MetaCyc, so a group may be only a fragment of its pathway.

reaction | equation | compartment | EC | gene rule | PMID
[c0] | S-Adenosyl-L-methionine + Malonyl-acyl-carrierprotein- ⇌ S-Adenosyl-homocysteine + Malonyl-acp-methyl-ester | cytosol | 2.1.1.197 | NONHGB_15290 | -
3-oxo-glutaryl-[acp] methyl ester synthase | Malonyl-acyl-carrierprotein- + Malonyl-acp-methyl-ester ⇌ CO2 + ACP + 3-Ketoglutaryl-ACP-methyl-ester | cytosol | - | NONHGB_09585 or NONHGB_03770 or NONHGB_09545 or NONHGB_09555 | -
3-oxo-glutaryl-[acp] methyl ester reductase | NADPH + H+ + 3-Ketoglutaryl-ACP-methyl-ester ⇌ NADP + 3-Hydroxyglutaryl-ACP-methyl-ester | cytosol | 1.1.1.100 | NONHGB_08075 or NONHGB_11860 | -
RXN-11477 | 3-Hydroxyglutaryl-ACP-methyl-ester → H2O + Enoylglutaryl-ACP-methyl-esters | cytosol | 4.2.1.59 | NONHGB_10285 | -
RXN-11478 | NADPH + H+ + Enoylglutaryl-ACP-methyl-esters ⇌ NADP + Glutaryl-ACP-methyl-esters | cytosol | 1.3.1.10 | NONHGB_10050 | -
RXN-11479 | Malonyl-acyl-carrierprotein- + Glutaryl-ACP-methyl-esters → CO2 + ACP + 3-Ketopimeloyl-ACP-methyl-esters | cytosol | 2.3.1.41 | NONHGB_09585 | -
3-oxo-pimeloyl-[acp] methyl ester reductase | NADPH + H+ + 3-Ketopimeloyl-ACP-methyl-esters ⇌ NADP + 3-hydroxypimeloyl-ACP-methyl-esters | cytosol | 1.1.1.100 | NONHGB_08075 or NONHGB_18315 or NONHGB_08075 or NONHGB_11860 | -
RXN-11481 | 3-hydroxypimeloyl-ACP-methyl-esters → H2O + Enoylpimeloyl-ACP-methyl-esters | cytosol | 4.2.1.59 | NONHGB_10285 | -
RXN-11482 | NADPH + H+ + Enoylpimeloyl-ACP-methyl-esters ⇌ NADP + O-[S-(6-methoxycarbonylhexanoyl)pantetheine-4'-phosphoryl]-L-serine(1-) residue | cytosol | 1.3.1.10 | NONHGB_10050 | -
biotin synthase | 2 S-Adenosyl-L-methionine + L-Cysteine + Dethiobiotin → L-Alanine + 2 L-Methionine + BIOT + 2 5'-Deoxyadenosine | cytosol | 2.8.1.6 | NONHGB_15305 | -

Genes: NONHGB_08075, NONHGB_11860, NONHGB_09585, NONHGB_03770, NONHGB_09545, NONHGB_09555, NONHGB_18315, NONHGB_10285, NONHGB_15290, NONHGB_10050, NONHGB_15305